One subsystem of AGORA2 Bifidobacterium longum longum BBMN68, a genome-scale metabolic model of Bifidobacterium longum longum BBMN68, version 2.01: 13 reactions and 7 genes.

1. 1-deoxy-D-xylulose 5-phosphate synthase, EC 4.1.3.37
   Glyceraldehyde 3-phosphate + H+ + Pyruvate => CO2 + 1-deoxy-D-xylulose 5-phosphate  (cytosol)
   Genes: 890402.3.909.peg

2. 1-deoxy-D-xylulose reductoisomerase, reversible, EC 1.1.1.267
   1-deoxy-D-xylulose 5-phosphate + H+ + NADPH <=> 2-C-methyl-D-erythritol 4-phosphate + NADP+  (cytosol)
   Genes: 890402.8.peg.147

3. 2-C-methyl-D-erythritol 4-phosphate cytidylyltransferase, EC 2.7.7.60
   2-C-methyl-D-erythritol 4-phosphate + CTP + H+ => 4-(cytidine 5-diphospho)-2-C-methyl-D-erythritol + Diphosphate  (cytosol)
   Genes: 890402.8.peg.1123

4. 4-(cytidine 5-diphospho)-2-C-methyl-D-erythritol kinase, EC 2.7.1.148
   4-(cytidine 5-diphospho)-2-C-methyl-D-erythritol + ATP => 2-phospho-4-(cytidine 5-diphospho)-2-C-methyl-D-erythritol + ADP + H+  (cytosol)
   Genes: 890402.8.peg.1431

5. 2-C-methyl-D-erythritol 2,4-cyclodiphosphate synthase, EC 4.6.1.12
   2-phospho-4-(cytidine 5-diphospho)-2-C-methyl-D-erythritol => 2-C-methyl-D-erythritol 2,4-cyclodiphosphate + CMP  (cytosol)
   Genes: 890402.8.peg.771

6. 2C-methyl-D-erythritol 2,4 cyclodiphosphate dehydratase, EC 1.17.7.1
   2-C-methyl-D-erythritol 2,4-cyclodiphosphate + NADH => 1-hydroxy-2-methyl-2-(E)-butenyl 4-diphosphate + H2O + NAD+  (cytosol)
   Genes: 890402.8.peg.148

7. 1-hydroxy-2-methyl-2-(E)-butenyl 4-diphosphate reductase (dmpp), EC 1.17.1.2
   1-hydroxy-2-methyl-2-(E)-butenyl 4-diphosphate + H+ + NADH => Dimethylallyl diphosphate + H2O + NAD+  (cytosol)
   Genes: 890402.8.peg.259

8. 4-hydroxy-3-methylbut-2-enyl diphosphate reductase (NADP), reversible, EC 1.17.1.2
   1-hydroxy-2-methyl-2-(E)-butenyl 4-diphosphate + H+ + NADPH <=> Dimethylallyl diphosphate + H2O + NADP+  (cytosol)
   Genes: 890402.8.peg.259

9. 1-hydroxy-2-methyl-2-(E)-butenyl 4-diphosphate reductase (ipdp), EC 1.17.1.2
   1-hydroxy-2-methyl-2-(E)-butenyl 4-diphosphate + H+ + NADH => H2O + Isopentenyl diphosphate + NAD+  (cytosol)
   Genes: 890402.8.peg.259

10. all-trans-Heptaprenyltransferase, EC 2.5.1.90
   all-trans-Heptaprenyl diphosphate + Isopentenyl diphosphate => all-trans-Octaprenyl diphosphate + Diphosphate  (cytosol)

11. trans-hexaprenyltranstransferase, EC 2.5.1.30
   all-trans-Hexaprenyl diphosphate + Isopentenyl diphosphate => all-trans-Heptaprenyl diphosphate + Diphosphate  (cytosol)

12. Hexaprenyl-pyrophosphate-synthase, EC 2.5.1.83
   Farnesyl diphosphate + 3 Isopentenyl diphosphate => all-trans-Hexaprenyl diphosphate + 3 Diphosphate  (cytosol)

13. isopentenyl-diphosphateNAD(P)+ oxidoreductase, EC 1.17.1.2
   1-hydroxy-2-methyl-2-(E)-butenyl 4-diphosphate + H+ + NADPH => H2O + Isopentenyl diphosphate + NADP+  (cytosol)
   Genes: 890402.8.peg.259

Genes: 890402.8.peg.1431, 890402.8.peg.259, 890402.8.peg.147, 890402.3.909.peg, 890402.8.peg.148, 890402.8.peg.771, 890402.8.peg.1123

Subsystem: Terpenoid backbone biosynthesis